SRR9205979.asm1 (Gibbons-Lab/2021_microbiome_course_data): Iron uptake and metabolism
Organism: an organism or community that the file does not name
6 reactions and 4 genes.
The model file names no subsystems; reactions are grouped by the subsystem or pathway that their identifiers have in BiGG, VMH, KEGG or MetaCyc, so a group may be only a fragment of its pathway.

- ATP [cytosol] + Fe(III)dicitrate [periplasm] + H2O [cytosol] → ADP [cytosol] + Fe(III)dicitrate [cytosol] + H+ [cytosol] + Phosphate [cytosol]. Iron transport from ferric dicitrate via ABC system  periplasm, encoded by k141_43_45 or (k141_51_274 and k141_51_275).
- 2 Citrate + Iron (Fe3+) ⇌ Fe(III)dicitrate in the cytosol. Ferric dicitrate chelation, spontaneous (no gene).
- Ferrypyoverdine P putida KT2440 specific [extracellular space] + H+ [periplasm] → Ferrypyoverdine P putida KT2440 specific [periplasm] + H+ [cytosol]. Ferrypioverdine  Pputida specific  Ton dependent transport, no gene assigned.
- 2 Ferrypyoverdine P putida KT2440 specific + Reduced pyrroloquinoline-quinone ⇌ 2 Fe2+ + 2 H+ + Pyrroloquinoline-quinone + 2 Pyoverdine P putida specific in the periplasm. Ferrypyoverdine  dissociation reduction  Pputida specific, no gene assigned.
- ATP [cytosol] + H2O [cytosol] + Pyoverdine P putida specific [periplasm] → ADP [cytosol] + H+ [cytosol] + Phosphate [cytosol] + Pyoverdine P putida specific [extracellular space]. Pyoverdine export system, encoded by k141_43_230.
- Iron (Fe3+) + Pyoverdine P putida specific ⇌ Ferrypyoverdine P putida KT2440 specific in the extracellular space. Ferripyoverdine complex formation  P putida KT2440 specific, spontaneous (no gene).

Genes: k141_43_45, k141_51_274, k141_51_275, k141_43_230